Synechococcus elongatus PCC 7942_GCF_000012525.1.seed (wupeng1998/PEAR), a genome-scale metabolic model of Synechococcus elongatus PCC 7942 = FACHB-805: subsystems with one or two reactions
The model file names no subsystems; reactions are grouped by the subsystem or pathway that their identifiers have in BiGG, VMH, KEGG or MetaCyc, so a group may be only a fragment of its pathway.

1. 2-phenylacetamide amidohydrolase, EC 3.5.1.4
   H2O + H+ + 2-Phenylacetamide <=> NH3 + PACT  (cytosol)
   Genes: WP_011244055.1 or WP_011378338.1
2. L-Phenylalanine:2-oxoglutarate aminotransferase, EC 2.6.1.1, 2.6.1.5, 2.6.1.57
   2-Oxoglutarate + L-Phenylalanine <=> L-Glutamate + Phenylpyruvate  (cytosol)
   Genes: WP_011378193.1 or WP_011243875.1 or WP_011377834.1
Subsystem: Phenylalanine metabolism

1. D-arabinose-5-phosphate aldose-ketose-isomerase, EC 5.3.1.13
   D-Arabinose5-phosphate <=> D-Ribulose5-phosphate  (cytosol)
   Genes: WP_011244119.1
Subsystem: superpathway of (Kdo)2-lipid A biosynthesis

1. diphosphate phosphohydrolase, EC 3.6.1.1
   H2O + PPi => 2 Phosphate + H+  (cytosol)
   Genes: WP_011242486.1
Subsystem: (aminomethyl)phosphonate degradation

1. ATP:acetate phosphotransferase, EC 2.7.2.1, 2.7.2.15
   ATP + Acetate <=> ADP + Acetylphosphate  (cytosol)
   Genes: WP_011378306.1
Subsystem: Taurine and hypotaurine metabolism

1. 1D-myo-Inositol 1-phosphate phosphohydrolase, EC 3.1.3.25
   H2O + Inositol 1-phosphate => Phosphate + L-Inositol  (cytosol)
   Genes: WP_011243838.1
2. 1D-myo-Inositol 4-phosphate phosphohydrolase, EC 3.1.3.25
   H2O + Inositol 4-phosphate => Phosphate + L-Inositol  (cytosol)
   Genes: WP_011243838.1
Subsystem: Inositol phosphate metabolism

1. sn-Glycerol-3-phosphate:NADP+ 2-oxidoreductase, EC 1.1.1.94
   NADP + Glycerol-3-phosphate <=> NADPH + H+ + Glycerone-phosphate  (cytosol)
   Genes: WP_011378502.1
2. sn-Glycerol-3-phosphate:NAD+ 2-oxidoreductase, EC 1.1.1.8, 1.1.1.94
   NAD + Glycerol-3-phosphate <=> NADH + H+ + Glycerone-phosphate  (cytosol)
   Genes: WP_011378502.1
Subsystem: Glycerophospholipid metabolism

1. (5-Glutamyl)-peptide:amino-acid 5-glutamyltransferase, EC 2.3.2.2
   L-Glutamate + L-3-Cyanoalanine <=> H2O + gamma-Glutamyl-beta-cyanoalanine  (cytosol)
   Genes: WP_011377483.1 or WP_011055165.1
Subsystem: Cyanoamino acid metabolism

1. L-Aspartate-4-semialdehyde hydro-lyase (adding pyruvate and cyclizing), EC 4.2.1.52
   Pyruvate + L-Aspartate4-semialdehyde => 2 H2O + H+ + Dihydrodipicolinate  (cytosol)
   Genes: WP_011244557.1
Subsystem: L-lysine biosynthesis I

1. Acylamide aminohydrolase, EC 3.5.1.4
   H2O + Benzamide => NH3 + Benzoate  (cytosol)
   Genes: WP_011244055.1 or WP_011378338.1
2. 4-Nitrophenyl phosphate phosphohydrolase, EC 3.1.3.1, 3.1.3.2, 3.1.3.41
   H2O + 4-Nitrophenyl phosphate => Phosphate + PNP  (cytosol)
   Genes: WP_011242477.1
Subsystem: Aminobenzoate degradation

1. ATP:lipoate adenylyltransferase, EC 2.7.7.63
   ATP + Lipoate => PPi + Lipoyl-AMP  (cytosol)
   Genes: WP_011242458.1
2. ATP:lipoate adenylyltransferase, EC 2.7.7.63
   ATP + (R)-Lipoic acid => PPi + Lipoyl-AMP  (cytosol)
   Genes: WP_011242458.1
Subsystem: Lipoic acid metabolism

1. Superoxide:superoxide oxidoreductase, EC 1.15.1.1
   O2 + H2O2 => 2 H+ + 2 O2-  (cytosol)
   Genes: WP_039755809.1
Subsystem: superoxide radicals degradation

1. 7,9,7',9'-tetracis-lycopene cis-trans-isomerase, EC 5.2.1.-, 5.2.1.13
   7,9,7',9'-Tetra-cis-lycopene <=> Lycopene  (cytosol)
   Genes: WP_011377934.1
2. carotenoid beta-end group lyase (decyclizing), EC 5.5.1.19
   Lycopene <=> gamma-Carotene  (cytosol)
   Genes: WP_011378296.1
Subsystem: Carotenoid biosynthesis

1. L-Proline:tRNA(Pro) ligase (AMP-forming), EC 6.1.1.15
   ATP + L-Proline + tRNA(Pro) => PPi + AMP + 2 H+ + L-Prolyl-tRNA(Pro)  (cytosol)
   Genes: WP_011378253.1
Subsystem: Aminoacyl-tRNA biosynthesis

1. Farnesyl diphosphate:Isopentenyl diphosphate farnesyl cistransferase, EC 2.5.1.-
   Isopentenyldiphosphate + Farnesyldiphosphate => PPi + H+ + trans,trans,cis-Geranylgeranyl diphosphate  (cytosol)
   Genes: WP_011243561.1
Subsystem: rubber biosynthesis

1. heptosyltransferase I (LPS core synthesis), EC 2.4.-.-
   kdo2-lipid a + 3 H+ + ADP-L-glycero-D-manno-heptose => ADP + heptosyl-kdo2-lipidA  (cytosol)
2. heptosyltransferase II (LPS core synthesis), EC 2.-.-.-
   ADP-L-glycero-D-manno-heptose + heptosyl-kdo2-lipidA <=> ADP + heptosyl-heptosyl-kdo2-lipidA  (cytosol)
   Genes: WP_011377682.1
Subsystem: Lipid A-core biosynthesis (E. coli K-12)

1. Butanoyl-CoA:oxygen 2-oxidoreductase, EC 1.3.3.6, 1.3.8.1, 1.3.99.-
   Crotonyl-CoA + FADH2 => FAD + H+ + Butyryl-CoA  (cytosol)
   Genes: WP_011055167.1
Subsystem: Fatty Acid Degradation

1. S-(hydroxymethyl)glutathione:NADP+ oxidoreductase, EC 1.1.1.284
   NADP + S-(Hydroxymethyl)glutathione <=> NADPH + H+ + S-Formylglutathione  (cytosol)
   Genes: WP_011243371.1
Subsystem: formaldehyde oxidation II (glutathione-dependent)

1. rxn11040, EC 1.1.1.343, 1.1.1.44
   NAD + 6-Phospho-D-gluconate => NADH + CO2 + D-Ribulose5-phosphate  (cytosol)
   Genes: WP_011377413.1
Subsystem: heterolactic fermentation

1. F(1)-ATPase, EC 3.6.3.14, 7.1.2.2
   ADP [cytosol] + Phosphate [cytosol] + 4 H+ [extracellular] <=> H2O [cytosol] + ATP [cytosol] + 3 H+ [cytosol]
   Genes: WP_011377538.1 or WP_011243492.1 or WP_011243493.1 or WP_039755873.1 or (WP_011243490.1 and WP_011244097.1 and WP_231621358.1 and WP_011377540.1 and WP_011244096.1 and WP_011377539.1)
Subsystem: ATP biosynthesis

1. S-adenosyl-L-methionine:uroporphyrinogen-III C-methyltransferase, EC 2.1.1.107
   S-Adenosyl-L-methionine + UroporphyrinogenIII <=> S-Adenosyl-homocysteine + H+ + Precorrin 1  (cytosol)
   Genes: WP_011378532.1 or WP_011243554.1
2. S-adenosyl-L-methionine:precorrin-1 C-methyltransferase, EC 2.1.1.107
   S-Adenosyl-L-methionine + Precorrin 1 <=> S-Adenosyl-homocysteine + Precorrin 2  (cytosol)
   Genes: WP_011378532.1 or WP_011243554.1
Subsystem: adenosylcobalamin biosynthesis II (aerobic)

1. alanine racemase, EC 5.1.1.1
   L-Alanine <=> D-Alanine  (cytosol)
   Genes: WP_011378364.1
2. D-AlanineD-Alanine ligase (ADP-forming), EC 6.3.2.4
   ATP + 2 D-Alanine => ADP + Phosphate + H+ + Ala-Ala  (cytosol)
   Genes: WP_011244040.1
Subsystem: D-Alanine metabolism

1. Propionyladenylate:CoA propionyltransferase, EC 6.2.1.1, 6.2.1.17
   CoA + Propionyladenylate => AMP + H+ + Propionyl-CoA  (cytosol)
   Genes: WP_011242517.1
Subsystem: Propanoate metabolism

1. Acetoacetate:CoA ligase (AMP-forming), EC 6.2.1.16
   ATP + CoA + Acetoacetate => PPi + AMP + H+ + Acetoacetyl-CoA  (cytosol)
   Genes: WP_011377787.1
Subsystem: Butanoate metabolism

1. D-lactate dehydrogenase, EC 1.1.-.-, 1.1.2.4, 1.1.5.-
   D-Lactate + Ubiquinone-8 => Pyruvate + Ubiquinol-8  (cytosol)
   Genes: WP_011242520.1
Subsystem: superpathway of methylglyoxal degradation

1. dihydronicotinamide adenine dinucleotide-coenzyme Q reductase, EC 1.6.5.2, 1.6.5.3, 1.6.5.9
   NADH + H+ + Ubiquinone-8 => NAD + Ubiquinol-8  (cytosol)
   Genes: WP_011377440.1 or WP_011243625.1
2. fumarate reductase complex (i.e. FRD, involved in anaerobic respiration, repressed in aerobic respiration), EC 1.3.5.1, 1.3.99.1
   Succinate + Ubiquinone-8 <=> Fumarate + Ubiquinol-8  (cytosol)
   Genes: WP_011377658.1 or WP_231621359.1 or WP_011244829.1
Subsystem: aerobic respiration I (cytochrome c)

1. D-Ala-D-Ala dipeptidase, EC 3.4.13.22, 3.4.17.14
   H2O + Ala-Ala <=> 2 D-Alanine  (cytosol)
   Genes: WP_011243396.1
Subsystem: vancomycin resistance I

1. UDP-N-acetyl-D-glucosamine:undecaprenyl-phosphate N-acetyl-D-glucosamine phosphotransferase, EC 2.7.8.33
   UDP-N-acetylglucosamine + Undecaprenylphosphate <=> UMP + Undecaprenyl diphospho N-acetyl-glucosamine  (cytosol)
   Genes: WP_011243544.1
Subsystem: enterobacterial common antigen biosynthesis

1. Hg:NADP+ oxidoreductase, EC 1.16.1.1
   NADP + Hg <=> NADPH + H+ + Hg2+  (cytosol)
   Genes: WP_011242743.1
Subsystem: phenylmercury acetate degradation

1. acyl-coenzyme A ligase, EC 6.2.1.3
   ATP + CoA + ocdca => PPi + AMP + H+ + strcoa  (cytosol)
   Genes: WP_011377787.1
2. acyl-coenzyme A ligase, EC 6.2.1.3
   ATP + CoA + Myristic acid => PPi + AMP + H+ + Myristoyl-CoA  (cytosol)
   Genes: WP_011377787.1
Subsystem: long-chain fatty acid activation

1. AMID5, EC 3.5.1.4
   H2O + Acrylamide => NH3 + Acrylate  (cytosol)
   Genes: WP_011244055.1 or WP_011378338.1
Subsystem: Styrene degradation

1. (S)-dihydroorotate:quinone oxidoreductase, EC 1.3.3.1, 1.3.5.2
   S-Dihydroorotate + Ubiquinone-8 => Orotate + Ubiquinol-8  (cytosol)
   Genes: WP_011377521.1
Subsystem: superpathway of histidine, purine, and pyrimidine biosynthesis

1. acyl-[acyl-carrier-protein] synthetase  (n-C10:0), EC 6.2.1.20
   ATP + Decanoate + ACP => PPi + AMP + H+ + Decanoyl-ACP  (cytosol)
   Genes: WP_011243297.1
Subsystem: 9-decynoate biosynthesis

1. Indole-3-acetamide amidohydrolase, EC 3.5.1.4
   H2O + Indole-3-acetamide => NH3 + Indoleacetate  (cytosol)
   Genes: WP_011244055.1 or WP_011378338.1
2. rxn02989
   2-Amino-3-carboxymuconate semialdehyde => H2O + Quinolinate  (cytosol)
Subsystem: Tryptophan metabolism

1. L-alanyl-gamma-glutamate epimerase, EC 5.1.1.-, 5.1.1.20
   L-alanine-D-glutamate <=> L-alanine-L-glutamate  (cytosol)
   Genes: WP_011244042.1
Subsystem: muropeptide degradation

1. ATP:Sedoheptulose 7-phosphate 1-phosphotransferase, EC 2.7.1.11
   ATP + Sedoheptulose7-phosphate => ADP + H+ + Sedoheptulose 1,7-bisphosphate  (cytosol)
   Genes: WP_011377635.1
Subsystem: sedoheptulose bisphosphate bypass

1. glycinamide ribonucleotide transformylase, EC 2.1.2.-
   ATP + Formate + GAR => ADP + Phosphate + H+ + N-Formyl-GAR  (cytosol)
   Genes: WP_011243247.1
Subsystem: superpathway of purine nucleotides de novo biosynthesis II

1. D-glucose-6-phosphate:NADP+ 1-oxidoreductase, EC 1.1.1.363, 1.1.1.49
   NADP + D-glucose-6-phosphate <=> NADPH + H+ + 6-phospho-D-glucono-1-5-lactone  (cytosol)
   Genes: WP_011244078.1
Subsystem: pentose phosphate pathway (oxidative branch) I

1. thiamin phosphate synthase, EC 2.5.1.3
   2 H+ + 4-Amino-2-methyl-5-diphosphomethylpyrimidine + (2R,5Z)-4-methyl-5-[2-(phosphonatooxy)ethylidene]-2,5-dihydro-1,3-thiazole-2-carboxylate => CO2 + PPi + Thiamine phosphate  (cytosol)
   Genes: WP_011377846.1
Subsystem: thiamine diphosphate biosynthesis I (E. coli)

1. 4-amino-5-aminomethyl-2-methylpyrimidine aminohydrolase, EC 3.5.99.2
   H2O + H+ + (4-amino-2-methylpyrimidin-5-yl)methanaminium <=> NH3 + Toxopyrimidine  (cytosol)
   Genes: WP_011242767.1
Subsystem: base-degraded thiamine salvage

1. thiazole synthase, EC 2.8.1.10
   2 H2O + H+ + (2R,5Z)-4-methyl-5-[2-(phosphonatooxy)ethylidene]-2,5-dihydro-1,3-thiazole-2-carboxylate + C-terminal Gly-Gly residue => 1-deoxy-D-xylulose5-phosphate + Iminoglycine + C-terminal Gly-NH-CH(2)-C(O)SH residue  (cytosol)
   Genes: WP_039755858.1
Subsystem: thiazole biosynthesis II (aerobic bacteria)

1. rxn41683_c0
   H+ + Molybdopterin + Mo-molybdopterin <=> H2O + bis(molybdenum cofactor)  (cytosol)
   Genes: WP_011242674.1
2. rxn44539_c0, EC 2.7.7.77
   2 GTP + bis(molybdenum cofactor) <=> 2 PPi + bis(guanylyl molybdopterin) cofactor  (cytosol)
   Genes: WP_011242674.1
Subsystem: bis(guanylyl molybdenum cofactor) biosynthesis

1. rxn46694_c0, EC 2.5.1.129
   FMNH2 + DMAP <=> Phosphate + 3,3,4,5-tetramethyl-7-[(2S,3S,4R)-2,3,4-trihydroxy-5-(phosphonatooxy)pentyl]-2,3-dihydro-1H,7H-naphtho[1,8-fg]pteridine-9,11(8H,10H)-dione  (cytosol)
   Genes: WP_011244495.1
Subsystem: prenylated FMNH2 biosynthesis

1. L-lysine:8-amino-7-oxononanoate aminotransferase, EC 2.6.1.105
   L-Lysine + 8-Amino-7-oxononanoate <=> 7-8-Diaminononanoate + Allysine  (cytosol)
   Genes: WP_011243776.1
Subsystem: biotin biosynthesis II

1. MobA, EC 2.7.7.77
   GTP + Mo-molybdopterin <=> PPi + MGD  (cytosol)
   Genes: WP_011242674.1
Subsystem: guanylyl molybdenum cofactor biosynthesis

1. pyruvate:NAD+ 2-oxidoreductase (CoA-acetylating), EC 1.2.1.-, 1.2.1.M10, 1.2.4.1
   NAD + CoA + Pyruvate => NADH + CO2 + Acetyl-CoA  (cytosol)
   Genes: WP_011377464.1 or WP_011377850.1 or WP_011377912.1 or WP_011377912.1 or WP_011244460.1
Subsystem: pyruvate fermentation to acetate and lactate I

1. rxn45223_c0
   2 ADP + 2 Phosphate + Divinyl chlorophyllide a + 2 Oxidized-ferredoxins <=> 2 H2O + 2 ATP + Divinylprotochlorophyllide + 2 Reduced-ferredoxins  (cytosol)
   Genes: WP_011244566.1 or WP_011378028.1 or WP_011242451.1
Subsystem: superpathway of bacteriochlorophyll a biosynthesis

1. zeta-carotene desaturase
   Ubiquinone-8 + (9Z,7'Z,9'Z)-7,8-dihydro-psi,psi-carotene <=> 7,9,7',9'-Tetra-cis-lycopene + Ubiquinol-8  (cytosol)
   Genes: WP_011378061.1 or WP_011378266.1
Subsystem: superpathway of carotenoid biosynthesis in plants

1. octanoyl:GcvH transferase, EC 2.3.1.181
   Octanoyl-ACP + Gcv-H <=> H+ + ACP + N(6)-octanoyl-L-lysine residue  (cytosol)
   Genes: WP_011244060.1
Subsystem: lipoate biosynthesis and incorporation III (Bacillus)

1. maltodextrin phosphorylase, EC 2.4.1.1
   Phosphate + Maltotetraose => Glucose-1-phosphate + Amylotriose  (cytosol)
   Genes: WP_011243581.1
Subsystem: glycogen degradation I

1. 6-Amino-2-oxohexanoate cyclation
   2-Oxo-6-aminocaproate => H2O + H+ + delta1-Piperideine-2-carboxylate  (cytosol)
Subsystem: Lysine degradation

1. RXN-8243
   H2O2 + 2-Oxo-6-aminocaproate => H2O + CO2 + 5-Aminopentanoate  (cytosol)
Subsystem: L-lysine degradation VII

1. 4-hydroxybenzaldehyde:NAD+ oxidoreductase, EC 1.2.1.28, 1.2.1.64
   p-Hydroxybenzaldehyde + H2O + NAD => NADH + 2 H+ + 4-Hydroxybenzoate  (cytosol)
Subsystem: Toluene degradation

1. acyl-CoA:sn-glycerol-3-phosphate 1-O-acyltransferase, EC 2.3.1.15
   Glycerol-3-phosphate + strcoa => CoA + 1-octadecanoyl-sn-glycerol 3-phosphate  (cytosol)
Subsystem: superpathway of phospholipid biosynthesis I (bacteria)

1. UTP:alpha-D-glucose-1-phosphate uridylyltransferase, EC 2.7.7.9
   UTP + Glucose-1-phosphate => PPi + UDP-glucose  (cytosol)
Subsystem: Pentose and glucuronate interconversions

1. L-Lysine:NAD+ 6-oxidoreductase (deaminating), EC 1.4.1.18
   NADH + NH3 + H+ + Allysine => H2O + NAD + L-Lysine  (cytosol)
Subsystem: Tropane, piperidine and pyridine alkaloid biosynthesis

1. pyridoxal 5'-phosphate synthase (glutamine hydrolyzing), EC 4.3.3.6
   L-Glutamine + ribose-5-phosphate + Glyceraldehyde3-phosphate => 3 H2O + Phosphate + Pyridoxal phosphate + L-Glutamate + H+  (cytosol)
Subsystem: pyridoxal 5'-phosphate biosynthesis II

1. R08677, EC 1.13.11.18
   GSH + S => S-Sulfanylglutathione  (cytosol)
Subsystem: sulfur oxidation II (Fe+3-dependent)

1. S-sulfanylglutathione:oxygen oxidoreductase, EC 1.13.11.18
   H2O + O2 + S-Sulfanylglutathione => GSH + H+ + Sulfite  (cytosol)
Subsystem: sulfide oxidation III (persulfide dioxygenase)